One subsystem of Generated from BioCyc Pathway/Genome Database (SystemsBioinformatics/pub-data), a genome-scale metabolic model of Lactiplantibacillus plantarum WCFS1: 4 reactions and 4 genes.
The model file names no subsystems; reactions are grouped by the subsystem or pathway that their identifiers have in BiGG, VMH, KEGG or MetaCyc, so a group may be only a fragment of its pathway.

1. dTTP:alpha-D-glucose-1-phosphate thymidylyltransferase, EC 2.7.7.24
   H+ + alpha-D-glucopyranose 1-phosphate + dTTP → dTDP-alpha-D-glucose + diphosphate  (CCO-CYTOSOL)
   Genes: lp_1186

2. dTDPglucose 4,6-hydro-lyase, EC 4.2.1.46
   dTDP-alpha-D-glucose → H2O + dTDP-4-dehydro-6-deoxy-alpha-D-glucopyranose  (CCO-CYTOSOL)
   Genes: lp_1189

3. dTDP-4-dehydro-6-deoxy-D-glucose 3,5-epimerase, EC 5.1.3.13
   dTDP-4-dehydro-6-deoxy-alpha-D-glucopyranose → dTDP-4-dehydro-beta-L-rhamnose  (CCO-CYTOSOL)
   Genes: lp_1188

4. dTDP-6-deoxy-L-mannose:NADP+ 4-oxidoreductase, EC 1.1.1.133
   dTDP-4-dehydro-beta-L-rhamnose + NADPH + H+ → dTDP-beta-L-rhamnose + NADP+  (CCO-CYTOSOL)
   Genes: lp_1190

Subsystem: dTDP-L-rhamnose biosynthesis